Vibrionaceae_NWS_MAG_00017_testmultiplegenomes (TheMEMOLab/SalmonMicrobialGenomeAtlas_SMGA): Nitrogen metabolism
Organism: an organism or community that the file does not name
3 reactions and 3 genes.

- H2O + NAD+ + Ammonium <-> 2 H+ + Hydroxylamine + NADH in the cytosol. NADH:hydroxylamine oxidoreductase, encoded by Vibrionaceae_NWS_MAG_00017__testmultiplegenomes.RAST.CDS.903.
- NADH + 2 Nitric oxide + 2 O2 -> H+ + NAD+ + 2 Nitrate in the cytosol. nitric oxide dioxygenase (EC 1.14.12.17), encoded by Vibrionaceae_NWS_MAG_00017__testmultiplegenomes.RAST.CDS.102 or Vibrionaceae_NWS_MAG_00017__testmultiplegenomes.RAST.CDS.2310.
- NADPH + 2 Nitric oxide + 2 O2 -> H+ + NADP+ + 2 Nitrate in the cytosol. nitric oxide dioxygenase (EC 1.14.12.17), encoded by Vibrionaceae_NWS_MAG_00017__testmultiplegenomes.RAST.CDS.2310 or Vibrionaceae_NWS_MAG_00017__testmultiplegenomes.RAST.CDS.102.

Genes: Vibrionaceae_NWS_MAG_00017__testmultiplegenomes.RAST.CDS.903, Vibrionaceae_NWS_MAG_00017__testmultiplegenomes.RAST.CDS.102, Vibrionaceae_NWS_MAG_00017__testmultiplegenomes.RAST.CDS.2310